AAA028G02Balanced (celawson87/reverseEcology): Phosphate metabolism|Glycerolipid and Glycerophospholipid Metabolism in Bacteria
Organism: an organism or community that the file does not name
16 reactions and 3 genes.

1. anteisoheptadecanoyl-1-acylglycerol-3-phosphate O-acyltransferase (rxn10215), EC 2.3.1.51
   1-anteisoheptadecanoyl-sn-glycerol 3-phosphate + fa12coa -> 1,2-dianteisoheptadecanoyl-sn-glycerol 3-phosphate + CoA  (cytoplasm)
   Genes: AAA028G02_AnnotatedGenome.CDS.1986 or AAA028G02_AnnotatedGenome.CDS.2062 or AAA028G02_AnnotatedGenome.CDS.2045

2. isohexadecanoyl-1-acylglycerol-3-phosphate O-acyltransferase (rxn10219), EC 2.3.1.51
   1-isohexadecanoyl-sn-glycerol 3-phosphate + fa6coa -> CoA + 1,2-diisohexadecanoyl-sn-glycerol 3-phosphate  (cytoplasm)
   Genes: AAA028G02_AnnotatedGenome.CDS.1986 or AAA028G02_AnnotatedGenome.CDS.2062 or AAA028G02_AnnotatedGenome.CDS.2045

3. 1-octadec-7-enoyl-sn-glycerol 3-phosphate O-acyltransferase (n-C18:1) (rxn08089), EC 2.3.1.51
   1-octadec-11-enoyl-sn-glycerol 3-phosphate + Octadecenoyl-ACP -> ACP + 1,2-dioctadec-11-enoyl-sn-glycerol 3-phosphate  (cytoplasm)
   Genes: AAA028G02_AnnotatedGenome.CDS.1986 or AAA028G02_AnnotatedGenome.CDS.2062 or AAA028G02_AnnotatedGenome.CDS.2045

4. myristoyl-1-acylglycerol-3-phosphate O-acyltransferase (rxn10212), EC 2.3.1.51
   1-tetradecanoyl-sn-glycerol 3-phosphate + Myristoyl-CoA -> CoA + 1,2-ditetradecanoyl-sn-glycerol 3-phosphate  (cytoplasm)
   Genes: AAA028G02_AnnotatedGenome.CDS.1986 or AAA028G02_AnnotatedGenome.CDS.2062 or AAA028G02_AnnotatedGenome.CDS.2045

5. 1-tetradecanoyl-sn-glycerol 3-phosphate O-acyltransferase (n-C12:0) (rxn08083), EC 2.3.1.51
   Dodecanoyl-ACP + 1-dodecanoyl-sn-glycerol 3-phosphate -> ACP + 1,2-didodecanoyl-sn-glycerol 3-phosphate  (cytoplasm)
   Genes: AAA028G02_AnnotatedGenome.CDS.1986 or AAA028G02_AnnotatedGenome.CDS.2062 or AAA028G02_AnnotatedGenome.CDS.2045

6. isoheptadecanoyl-1-acylglycerol-3-phosphate O-acyltransferase (rxn10214), EC 2.3.1.51
   fa11coa + 1-isoheptadecanoyl-sn-glycerol 3-phosphate -> CoA + 1,2-diisoheptadecanoyl-sn-glycerol 3-phosphate  (cytoplasm)
   Genes: AAA028G02_AnnotatedGenome.CDS.1986 or AAA028G02_AnnotatedGenome.CDS.2062 or AAA028G02_AnnotatedGenome.CDS.2045

7. palmitoyl-1-acylglycerol-3-phosphate O-acyltransferase (rxn10211), EC 2.3.1.51
   Palmitoyl-CoA + 1-hexadecanoyl-sn-glycerol 3-phosphate -> CoA + 1,2-dihexadecanoyl-sn-glycerol 3-phosphate  (cytoplasm)
   Genes: AAA028G02_AnnotatedGenome.CDS.1986 or AAA028G02_AnnotatedGenome.CDS.2062 or AAA028G02_AnnotatedGenome.CDS.2045

8. anteisopentadecanoyl-1-acylglycerol-3-phosphate O-acyltransferase (rxn10218), EC 2.3.1.51
   fa4coa + 1-anteisopentadecanoyl-sn-glycerol 3-phosphate -> CoA + 1,2-dianteisopentadecanoyl-sn-glycerol 3-phosphate  (cytoplasm)
   Genes: AAA028G02_AnnotatedGenome.CDS.1986 or AAA028G02_AnnotatedGenome.CDS.2062 or AAA028G02_AnnotatedGenome.CDS.2045

9. 1-hexadecanoyl-sn-glycerol 3-phosphate O-acyltransferase (n-C16:0) (rxn08086), EC 2.3.1.51
   1-hexadecanoyl-sn-glycerol 3-phosphate + Palmitoyl-ACP -> ACP + 1,2-dihexadecanoyl-sn-glycerol 3-phosphate  (cytoplasm)
   Genes: AAA028G02_AnnotatedGenome.CDS.1986 or AAA028G02_AnnotatedGenome.CDS.2062 or AAA028G02_AnnotatedGenome.CDS.2045

10. isopentadecanoyl-1-acylglycerol-3-phosphate O-acyltransferase (rxn10217), EC 2.3.1.51
   fa3coa + 1-isopentadecanoyl-sn-glycerol 3-phosphate -> CoA + 1,2-diisopentadecanoyl-sn-glycerol 3-phosphate  (cytoplasm)
   Genes: AAA028G02_AnnotatedGenome.CDS.1986 or AAA028G02_AnnotatedGenome.CDS.2062 or AAA028G02_AnnotatedGenome.CDS.2045

11. 1-hexadec-7-enoyl-sn-glycerol 3-phosphate O-acyltransferase (n-C16:1) (rxn08087), EC 2.3.1.51
   Hexadecenoyl-ACP + 1-hexadec-9-enoyl-sn-glycerol 3-phosphate -> ACP + 1,2-dihexadec-9-enoyl-sn-glycerol 3-phosphate  (cytoplasm)
   Genes: AAA028G02_AnnotatedGenome.CDS.1986 or AAA028G02_AnnotatedGenome.CDS.2062 or AAA028G02_AnnotatedGenome.CDS.2045

12. 1-octadecanoyl-sn-glycerol 3-phosphate O-acyltransferase (n-C18:0) (rxn08088), EC 2.3.1.51
   Octadecanoyl-ACP + 1-octadecanoyl-sn-glycerol 3-phosphate -> ACP + 1,2-dioctadecanoyl-sn-glycerol 3-phosphate  (cytoplasm)
   Genes: AAA028G02_AnnotatedGenome.CDS.1986 or AAA028G02_AnnotatedGenome.CDS.2062 or AAA028G02_AnnotatedGenome.CDS.2045

13. 1-tetradec-7-enoyl-sn-glycerol 3-phosphate O-acyltransferase (n-C14:1) (rxn08085), EC 2.3.1.51
   Tetradecenoyl-ACP + 1-tetradec-7-enoyl-sn-glycerol 3-phosphate -> ACP + 1,2-ditetradec-7-enoyl-sn-glycerol 3-phosphate  (cytoplasm)
   Genes: AAA028G02_AnnotatedGenome.CDS.1986 or AAA028G02_AnnotatedGenome.CDS.2062 or AAA028G02_AnnotatedGenome.CDS.2045

14. isotetradecanoyl-1-acylglycerol-3-phosphate O-acyltransferase (rxn10216), EC 2.3.1.51
   fa1coa + 1-isotetradecanoyl-sn-glycerol 3-phosphate -> CoA + 1,2-diisotetradecanoyl-sn-glycerol 3-phosphate  (cytoplasm)
   Genes: AAA028G02_AnnotatedGenome.CDS.1986 or AAA028G02_AnnotatedGenome.CDS.2062 or AAA028G02_AnnotatedGenome.CDS.2045

15. 1-tetradecanoyl-sn-glycerol 3-phosphate O-acyltransferase (n-C14:0) (rxn08084), EC 2.3.1.51
   1-tetradecanoyl-sn-glycerol 3-phosphate + Myristoyl-ACP -> ACP + 1,2-ditetradecanoyl-sn-glycerol 3-phosphate  (cytoplasm)
   Genes: AAA028G02_AnnotatedGenome.CDS.1986 or AAA028G02_AnnotatedGenome.CDS.2062 or AAA028G02_AnnotatedGenome.CDS.2045

16. stearoyl-1-acylglycerol-3-phosphate O-acyltransferase (rxn10213), EC 2.3.1.51
   strcoa + 1-octadecanoyl-sn-glycerol 3-phosphate -> CoA + 1,2-dioctadecanoyl-sn-glycerol 3-phosphate  (cytoplasm)
   Genes: AAA028G02_AnnotatedGenome.CDS.1986 or AAA028G02_AnnotatedGenome.CDS.2062 or AAA028G02_AnnotatedGenome.CDS.2045

Genes: AAA028G02_AnnotatedGenome.CDS.1986, AAA028G02_AnnotatedGenome.CDS.2062, AAA028G02_AnnotatedGenome.CDS.2045